Path2Models BMID000000142804: Glycosphingolipid biosynthesis - ganglio series
Organism: Enterococcus sp. 7L76
2 reactions and 1 gene.
The model assigns no subsystems; reactions are grouped by the KEGG pathway of their KEGG reaction, so a group may be only a fragment of its pathway. Arrows are two-way because the pipeline did not curate directions.

- H(+) + UDP + beta-D-GalNAc-(1->4)-[alpha-Neu5Ac-(2->3)]-beta-D-Gal-(1->4)-beta-D-Glc-(1<->1')-Cer ⇌ UDP-N-acetyl-alpha-D-galactosamine + alpha-N-acetylneuraminyl-(2->3)-alpha-D-galactosyl-(1->4)-beta-D-glucosyl-(1<->1)-ceramide in the intracellular. (N-Acetylneuraminyl)-galactosylglucosylceramide N-acetylgalactosaminyltransferase (EC 2.4.1.165, 2.4.1.92), encoded by ENT_01640. KEGG R04584, R04615.
- H2O + beta-D-GalNAc-(1->4)-[alpha-Neu5Ac-(2->3)]-beta-D-Gal-(1->4)-beta-D-Glc-(1<->1')-Cer ⇌ N-acetyl-D-galactosamine + alpha-N-acetylneuraminyl-(2->3)-alpha-D-galactosyl-(1->4)-beta-D-glucosyl-(1<->1)-ceramide in the intracellular. N-Acetyl-D-galactosaminyl-(N-acetylneuraminyl)-D-galactosyl-D- glucosylceramide N-acetylhexosaminohydrolase (EC 3.2.1.52), encoded by ENT_01640. KEGG R04586, R06004.